A KEGG organism pathway
Organism: Sulfitobacter sp. LC.270.F.C4 (Prokaryotes > Bacteria > Alphaproteobacteria > Sulfitobacter)
Derived from the reference map by orthology, which does not show that the pathway is active here.
Only part of this genome's gene assignments is listed here.

[Genes]
* mutM (R1T45_05310): formamidopyrimidine-DNA glycosylase [K10563; EC 3.2.2.23, 4.2.99.18]
* nth (R1T45_04665): endonuclease III [K10773; EC 3.2.2.-, 4.2.99.18]

The pathway described above: Base excision repair - Sulfitobacter sp. LC.270.F.C4
KEGG pathway slcz03410
Class: Genetic Information Processing > Replication and repair
